pcSecPichia_NG (edkerk/pcSecYeastSpecies): Reactions with no subsystem (part 5 of 116)
Organism: Komagataella phaffii GS115
18053 reactions and 849 genes.

868. Mannose-(inositol-P)2-ceramide, ceramide-1 (26C) phospholipase C
   H2O + mannose-(inositol-P)2-ceramide, ceramide-1 (26C), yeast-specific => H+ + Ceramide-1 (Sphinganine:n-C26:0) + Mannose-(inositol-P)2  (cytoplasm)
   Genes: PAS_chr4_0866

869. Mannose-inositol phosphorylceramide, ceramide-1 (26C) phospholipase C
   H2O + mannose-inositol phosphorylceramide, ceramide-1 (26C), yeast-specific => H+ + Ceramide-1 (Sphinganine:n-C26:0) + mannose-1D-myo-Inositol 1-phosphate  (cytoplasm)
   Genes: PAS_chr4_0866

870. inositol phosphorylceramide, ceramide-1 (26C) phospholipase C
   H2O + Inositol phosphorylceramide, ceramide-1 (26C), yeast-specific => H+ + 1D-myo-Inositol 1-phosphate + Ceramide-1 (Sphinganine:n-C26:0)  (cytoplasm)
   Genes: PAS_chr4_0866

871. Ceramide-1 hydroxylase (24C)
   H+ + Oxygen + NADPH + Ceramide-1 (Sphinganine:n-C24:0) => H2O + NADP + Phytoceramide(C18:C24)  (cytoplasm)
   Genes: PAS_chr3_0425

872. Ceramide-2' synthase (24C)
   H+ + Oxygen + NADPH + Ceramide-1 (Sphinganine:n-C24:0) => H2O + NADP + Ceramide-2' (Sphinganine:n-C24:0OH)  (cytoplasm)
   Genes: PAS_chr3_0535

873. Inositol phosphorylceramide synthase (ceramide-1, 24C), yeast-specific
   Ceramide-1 (Sphinganine:n-C24:0) + phosphatidyl-1D-myo-inositol, yeast-specific => 1,2-Diacylglycerol, yeast-specific + Inositol phosphorylceramide, ceramide-1 (24C), yeast-specific  (cytoplasm)
   Genes: PAS_chr2-2_0330

874. mannose-inositiol phophorylceramide synthase (ceramide-1, 24C), yeast-specific
   GDP-D-mannose + Inositol phosphorylceramide, ceramide-1 (24C), yeast-specific => H+ + GDP + mannose-inositol phosphorylceramide, ceramide-1 (24C), yeast-specific  (cytoplasm)
   Genes: PAS_chr1-3_0218

875. mannose-(inositol-P)2-ceramide synthase (ceramide-1, 24C), yeast-specific
   phosphatidyl-1D-myo-inositol, yeast-specific + mannose-inositol phosphorylceramide, ceramide-1 (24C), yeast-specific => 1,2-Diacylglycerol, yeast-specific + mannose-(inositol-P)2-ceramide, ceramide-1 (24C), yeast-specific  (cytoplasm)
   Genes: PAS_chr3_0735

876. Mannose-(inositol-P)2-ceramide, ceramide-1 (24C) phospholipase C
   H2O + mannose-(inositol-P)2-ceramide, ceramide-1 (24C), yeast-specific => H+ + Ceramide-1 (Sphinganine:n-C24:0) + Mannose-(inositol-P)2  (cytoplasm)
   Genes: PAS_chr4_0866

877. Mannose-inositol phosphorylceramide, ceramide-1 (24C) phospholipase C
   H2O + mannose-inositol phosphorylceramide, ceramide-1 (24C), yeast-specific => H+ + Ceramide-1 (Sphinganine:n-C24:0) + mannose-1D-myo-Inositol 1-phosphate  (cytoplasm)
   Genes: PAS_chr4_0866

878. inositol phosphorylceramide, ceramide-1 (24C) phospholipase C
   H2O + Inositol phosphorylceramide, ceramide-1 (24C), yeast-specific => H+ + 1D-myo-Inositol 1-phosphate + Ceramide-1 (Sphinganine:n-C24:0)  (cytoplasm)
   Genes: PAS_chr4_0866

879. Docosanoyl-CoA:malonyl-CoA C-acyltransferase
   Malonyl-CoA + Docosanoyl-CoA => CO2 + CoA + 3-oxotetracosanoyl-CoA  (cytoplasm)
   Genes: PAS_chr3_0236

880. Docosanoyl-CoA:malonyl-CoA C-acyltransferase
   Malonyl-CoA + Docosanoyl-CoA => CO2 + CoA + 3-oxotetracosanoyl-CoA  (cytoplasm)
   Genes: PAS_chr3_1250

881. Eicosanoyl-CoA:malonyl-CoA C-acyltransferase
   Malonyl-CoA + Eicosanoyl-CoA => CO2 + CoA + 3-oxodocosanoyl-CoA  (cytoplasm)
   Genes: PAS_chr3_0236

882. Eicosanoyl-CoA:malonyl-CoA C-acyltransferase
   Malonyl-CoA + Eicosanoyl-CoA => CO2 + CoA + 3-oxodocosanoyl-CoA  (cytoplasm)
   Genes: PAS_chr3_1250

883. fatty-acid--CoA ligase (octadecanoate)
   ATP + CoA + octadecanoate => Diphosphate + AMP + Stearoyl-CoA  (cytoplasm)
   Genes: PAS_chr1-4_0080

884. Octadecanal:NAD+ oxidoreductase
   2 H+ + NADH + octadecanoate => H2O + NAD+ + Octadecanal  (cytoplasm)
   Genes: PAS_chr1-4_0064

885. Octadecanal:NAD+ oxidoreductase
   H2O + NAD+ + Octadecanal => 2 H+ + NADH + octadecanoate  (cytoplasm)
   Genes: PAS_chr1-4_0064

886. Ceramidase (cer1_18)
   H2O + Ceramide-1 (Sphinganine:n-C18:0) => octadecanoate + Sphinganine  (cytoplasm)
   Genes: PAS_c034_0025

887. Ceramide delta-4 desaturase (C18:0)
   NADP + Ceramide-1 (Sphinganine:n-C18:0) => H+ + NADPH + Ceramide-1 (Sphinganine:n-C18:1)  (cytoplasm)
   Genes: PAS_chr3_0939

888. Ceramidase (cer18d4)
   H2O + Ceramide-1 (Sphinganine:n-C18:1) => octadecanoate + sphingosine  (cytoplasm)
   Genes: PAS_chr2-2_0252

889. Sphingosine kinase
   ATP + sphingosine => H+ + ADP + sphingosine 1-phosphate  (cytoplasm)
   Genes: PAS_chr3_0399

890. Sphingosine phosphate lyase
   sphingosine 1-phosphate => Ethanolamine phosphate + Hexadecenal  (cytoplasm)
   Genes: PAS_chr4_0598

891. Ceramidase (cer18d4)
   H2O + Ceramide-1 (Sphinganine:n-C18:1) => octadecanoate + sphingosine  (cytoplasm)
   Genes: PAS_c034_0025

892. Ceramide delta-8 desaturase (C18:1)
   NADP + Ceramide-1 (Sphinganine:n-C18:1) => H+ + NADPH + Ceramide-1 (Sphinganine:n-C18:2)  (cytoplasm)
   Genes: PAS_chr1-1_0013

893. Ceramide-2' synthase (18C)
   H+ + Oxygen + NADPH + Ceramide-1 (Sphinganine:n-C18:0) => H2O + NADP + Ceramide-2' (Sphinganine:n-C18:0OH)  (cytoplasm)
   Genes: PAS_chr3_0535

894. Glucoceramide synthase (C18OH:0)
   UDP-glucose + Ceramide-2' (Sphinganine:n-C18:0OH) => H+ + UDP + Glucosylceramide (18:0;2/18:0;1)  (cytoplasm)
   Genes: PAS_chr3_0357

895. Average glucoceramide
   0.05929 Glucosylceramide (18:2;2/16:0;1) + 0.05758 Glucosylceramide (19:2;2/16:0;1) + 0.02209 Glucosylceramide (18:0;2/18:0;1) + 0.03422 Glucosylceramide (18:1;2/18:0;1) + 0.22541 Glucosylceramide (18:2;2/18:0;1) + 0.60141 Glucosylceramide (19:2;2/18:0;1) => Average glucosylceramide  (cytoplasm)

896. Ceramide delta-4 desaturase (C18OH)
   NADP + Ceramide-2' (Sphinganine:n-C18:0OH) => H+ + NADPH + Ceramide-2' (Sphinganine:n-C18:1OH)  (cytoplasm)
   Genes: PAS_chr3_0939

897. Glucoceramide synthase (C18OH:1)
   UDP-glucose + Ceramide-2' (Sphinganine:n-C18:1OH) => H+ + UDP + Glucosylceramide (18:1;2/18:0;1)  (cytoplasm)
   Genes: PAS_chr3_0357

898. Ceramide delta-8 desaturase (C18OH:1)
   NADP + Ceramide-2' (Sphinganine:n-C18:1OH) => H+ + NADPH + Ceramide-2' (Sphinganine:n-C18:2OH)  (cytoplasm)
   Genes: PAS_chr1-1_0013

899. Glucoceramide synthase (C18OH:2)
   UDP-glucose + Ceramide-2' (Sphinganine:n-C18:2OH) => H+ + UDP + Glucosylceramide (18:2;2/18:0;1)  (cytoplasm)
   Genes: PAS_chr3_0357

900. Inositol phosphorylceramide synthase (ceramide-1, 18C), yeast-specific
   Ceramide-1 (Sphinganine:n-C18:0) + phosphatidyl-1D-myo-inositol, yeast-specific => 1,2-Diacylglycerol, yeast-specific + Inositol phosphorylceramide, ceramide-1 (18C), yeast-specific  (cytoplasm)
   Genes: PAS_chr2-2_0330

901. inositol phosphorylceramide, ceramide-1 (18C) phospholipase C
   H2O + Inositol phosphorylceramide, ceramide-1 (18C), yeast-specific => H+ + 1D-myo-Inositol 1-phosphate + Ceramide-1 (Sphinganine:n-C18:0)  (cytoplasm)
   Genes: PAS_chr4_0866

902. palmitoyl-CoA:malonyl-CoA C-acyltransferase
   Malonyl-CoA + Palmitoyl-CoA => CO2 + CoA + 3-Oxooctadecanoyl-CoA  (cytoplasm)
   Genes: PAS_chr3_0602

903. 3-octadecanoyl-CoA reductase
   H+ + NADPH + 3-Oxooctadecanoyl-CoA => NADP + 3-Hydroxyoctadecanoyl-CoA  (cytoplasm)
   Genes: PAS_chr4_0368

904. 3-Hydroxyoctadecanoyl-CoA dehydrogenase
   3-Hydroxyoctadecanoyl-CoA => H2O + trans-Octadec-2-enoyl-CoA  (cytoplasm)
   Genes: PAS_chr3_0222

905. (2E)-octadecanoyl-CoA reductase
   H+ + NADPH + trans-Octadec-2-enoyl-CoA => NADP + Stearoyl-CoA  (cytoplasm)
   Genes: PAS_chr4_0780

906. Ceramide delta-4 desaturase (C16:0)
   NADP + Ceramide-1 (Sphinganine:n-C16:0) => H+ + NADPH + Ceramide-1 (Sphinganine:n-C16:1)  (cytoplasm)
   Genes: PAS_chr3_0939

907. Ceramidase (cer16d4)
   H2O + Ceramide-1 (Sphinganine:n-C16:1) => Hexadecanoate + sphingosine  (cytoplasm)
   Genes: PAS_chr2-2_0252

908. Ceramidase (cer16d4)
   H2O + Ceramide-1 (Sphinganine:n-C16:1) => Hexadecanoate + sphingosine  (cytoplasm)
   Genes: PAS_c034_0025

909. Ceramide delta-8 desaturase (C16:1)
   NADP + Ceramide-1 (Sphinganine:n-C16:1) => H+ + NADPH + Ceramide-1 (Sphinganine:n-C16:2)  (cytoplasm)
   Genes: PAS_chr1-1_0013

910. Ceramide-2' synthase (16C)
   H+ + Oxygen + NADPH + Ceramide-1 (Sphinganine:n-C16:0) => H2O + NADP + Ceramide-2' (Sphinganine:n-C16:0OH)  (cytoplasm)
   Genes: PAS_chr3_0535

911. Ceramide delta-4 desaturase (C16OH)
   NADP + Ceramide-2' (Sphinganine:n-C16:0OH) => H+ + NADPH + Ceramide-2' (Sphinganine:n-C16:1OH)  (cytoplasm)
   Genes: PAS_chr3_0939

912. Glucoceramide synthase (C16OH:1)
   UDP-glucose + Ceramide-2' (Sphinganine:n-C16:1OH) => H+ + UDP + Glucosylceramide (18:1;2/16:0;1)  (cytoplasm)
   Genes: PAS_chr3_0357

913. Ceramide delta-8 desaturase (C16OH:1)
   NADP + Ceramide-2' (Sphinganine:n-C16:1OH) => H+ + NADPH + Ceramide-2' (Sphinganine:n-C16:2OH)  (cytoplasm)
   Genes: PAS_chr1-1_0013

914. Glucoceramide synthase (C16OH:2)
   UDP-glucose + Ceramide-2' (Sphinganine:n-C16:2OH) => H+ + UDP + Glucosylceramide (18:2;2/16:0;1)  (cytoplasm)
   Genes: PAS_chr3_0357

915. phosphatidylinositol N-acetylglucosaminyltransferase
   UDP-N-acetyl-D-glucosamine + phosphatidyl-1D-myo-inositol, yeast-specific => H+ + UDP + N-Acetyl-D-glucosaminylphosphatidylinositol  (cytoplasm)
   Genes: PAS_chr2-1_0303

916. N-acetylglucosaminylphosphatidylinositol deacetylase
   H2O + N-Acetyl-D-glucosaminylphosphatidylinositol => Acetate + D-glucosaminylphosphatidylinositol  (cytoplasm)
   Genes: PAS_chr1-1_0044

917. phosphatidylinositol N-acetylglucosaminyltransferase
   H+ + UDP + N-Acetyl-D-glucosaminylphosphatidylinositol => UDP-N-acetyl-D-glucosamine + phosphatidyl-1D-myo-inositol, yeast-specific  (cytoplasm)
   Genes: PAS_chr2-1_0303

918. phosphatidylinositol N-acetylglucosaminyltransferase
   UDP-N-acetyl-D-glucosamine + phosphatidyl-1D-myo-inositol, yeast-specific => H+ + UDP + N-Acetyl-D-glucosaminylphosphatidylinositol  (cytoplasm)
   Genes: PAS_chr1-4_0470

919. phosphatidylinositol N-acetylglucosaminyltransferase
   H+ + UDP + N-Acetyl-D-glucosaminylphosphatidylinositol => UDP-N-acetyl-D-glucosamine + phosphatidyl-1D-myo-inositol, yeast-specific  (cytoplasm)
   Genes: PAS_chr1-4_0470

920. phosphatidylinositol phospholipase C
   H2O + phosphatidyl-1D-myo-inositol, yeast-specific => H+ + 1D-myo-Inositol 1-phosphate + 1,2-Diacylglycerol, yeast-specific  (cytoplasm)
   Genes: PAS_chr4_0907

921. 1-phosphatidylinositol 3-kinase, yeast-specific
   ATP + phosphatidyl-1D-myo-inositol, yeast-specific => H+ + ADP + 1-Phosphatidyl-1D-myo-inositol 3-phosphate  (cytoplasm)
   Genes: PAS_chr2-1_0557

922. phosphatidylinositol-3-phosphate 4-kinase, yeast-specific
   ATP + 1-Phosphatidyl-1D-myo-inositol 3-phosphate => H+ + ADP + phosphatidyl-1D-myo-inositol 3,4-bisphosphate, yeast-specific  (cytoplasm)

923. 1-phosphatidylinositol-3,5-bisphosphate 5-phosphatase, yeast-specific
   H2O + phosphatidyl-1D-myo-inositol 3,4-bisphosphate, yeast-specific => Phosphate + 1-Phosphatidyl-1D-myo-inositol 3-phosphate  (cytoplasm)
   Genes: PAS_chr1-4_0617

924. phosphatidylinositol-3-phosphate 5-kinase, yeast-specfic
   ATP + 1-Phosphatidyl-1D-myo-inositol 3-phosphate => H+ + ADP + 1-Phosphatidyl-1D-myo-inositol 3,5-bisphosphate  (cytoplasm)
   Genes: PAS_chr2-2_0402

925. 1-phosphatidylinositol-3,5-bisphosphate 5-phosphatase, yeast-specific
   H2O + 1-Phosphatidyl-1D-myo-inositol 3,5-bisphosphate => Phosphate + 1-Phosphatidyl-1D-myo-inositol 3-phosphate  (cytoplasm)
   Genes: PAS_chr1-4_0617

926. inositol-1,3-bisphosphate 3-phosphatase
   H2O + 1-Phosphatidyl-1D-myo-inositol 3-phosphate => Phosphate + phosphatidyl-1D-myo-inositol, yeast-specific  (cytoplasm)
   Genes: PAS_chr3_0354

927. 1-phosphatidylinositol 3-kinase, yeast-specific
   ATP + phosphatidyl-1D-myo-inositol, yeast-specific => H+ + ADP + 1-Phosphatidyl-1D-myo-inositol 3-phosphate  (cytoplasm)
   Genes: PAS_chr4_0478

928. phosphatidylinositol 4-kinase, yeast-specific
   ATP + phosphatidyl-1D-myo-inositol, yeast-specific => H+ + ADP + 1-Phosphatidyl-1D-myo-inositol 4-phosphate  (cytoplasm)
   Genes: PAS_chr1-4_0380

929. phosphatidylinositol-4-phosphate 4-phosphatase
   H2O + 1-Phosphatidyl-1D-myo-inositol 4-phosphate => Phosphate + phosphatidyl-1D-myo-inositol, yeast-specific  (cytoplasm)
   Genes: PAS_chr1-4_0617

930. phosphatidylinositol 4-kinase, yeast-specific
   ATP + phosphatidyl-1D-myo-inositol, yeast-specific => H+ + ADP + 1-Phosphatidyl-1D-myo-inositol 4-phosphate  (cytoplasm)
   Genes: PAS_chr1-3_0100

931. phosphatidylinositol-4-phosphate 5-kinase, yeast-specfic
   ATP + 1-Phosphatidyl-1D-myo-inositol 4-phosphate => H+ + ADP + 1-Phosphatidyl-D-myo-inositol 4,5-bisphosphate, yeast-specific  (cytoplasm)
   Genes: PAS_chr1-1_0457

932. 1-phosphatidylinositol-4,5-bisphosphate phosphodiesterase, yeast-specific
   H2O + 1-Phosphatidyl-D-myo-inositol 4,5-bisphosphate, yeast-specific => H+ + 1,2-Diacylglycerol, yeast-specific + 1D-myo-Inositol 1,4,5-trisphosphate  (cytoplasm)
   Genes: PAS_chr4_0700

933. ATP:1D-myo-inositol-1,4,5-trisphosphate 6-phosphotransferase
   ATP + 1D-myo-Inositol 1,4,5-trisphosphate => H+ + ADP + 1D-myo-Inositol 1,4,5,6-tetrakisphosphate  (cytoplasm)
   Genes: PAS_chr1-4_0293

934. 1D-myo-Inositol 1,4,5,6-tetrakisphosphate
   H2O + 1D-myo-Inositol 1,4,5,6-tetrakisphosphate => Phosphate + 1D-myo-Inositol 1,4,5-trisphosphate  (cytoplasm)
   Genes: PAS_chr1-4_0617

935. inositol-1,4,5-trisphosphate 5-phosphatase
   H2O + 1D-myo-Inositol 1,4,5-trisphosphate => Phosphate + 1D-myo-Inositol 1,4-bisphosphate  (cytoplasm)
   Genes: PAS_chr2-1_0178

936. inositol-1,4,5-trisphosphate 5-phosphatase
   H2O + 1D-myo-Inositol 1,4,5-trisphosphate => Phosphate + 1D-myo-Inositol 1,4-bisphosphate  (cytoplasm)
   Genes: PAS_chr2-1_0178

937. inositol-1,4,5-trisphosphate 5-phosphatase
   H2O + 1D-myo-Inositol 1,4,5-trisphosphate => Phosphate + 1D-myo-Inositol 1,4-bisphosphate  (cytoplasm)
   Genes: PAS_chr2-1_0424

938. inositol-1,4,5-trisphosphate 5-phosphatase
   H2O + 1D-myo-Inositol 1,4,5-trisphosphate => Phosphate + 1D-myo-Inositol 1,4-bisphosphate  (cytoplasm)
   Genes: PAS_chr3_0281

939. 1-phosphatidylinositol-4,5-bisphosphate 5-phosphatase, yeast-specific
   H2O + 1-Phosphatidyl-D-myo-inositol 4,5-bisphosphate, yeast-specific => Phosphate + 1-Phosphatidyl-1D-myo-inositol 4-phosphate  (cytoplasm)
   Genes: PAS_chr1-3_0235

940. 1-phosphatidylinositol-4,5-bisphosphate 5-phosphatase, yeast-specific
   H2O + 1-Phosphatidyl-D-myo-inositol 4,5-bisphosphate, yeast-specific => Phosphate + 1-Phosphatidyl-1D-myo-inositol 4-phosphate  (cytoplasm)
   Genes: PAS_chr2-1_0424

941. 1-phosphatidylinositol-4,5-bisphosphate 5-phosphatase, yeast-specific
   H2O + 1-Phosphatidyl-D-myo-inositol 4,5-bisphosphate, yeast-specific => Phosphate + 1-Phosphatidyl-1D-myo-inositol 4-phosphate  (cytoplasm)
   Genes: PAS_chr2-1_0178

942. 1-phosphatidylinositol-3,5-bisphosphate 5-phosphatase, yeast-specific
   H2O + 1-Phosphatidyl-1D-myo-inositol 3,5-bisphosphate => Phosphate + 1-Phosphatidyl-1D-myo-inositol 3-phosphate  (cytoplasm)
   Genes: PAS_chr2-1_0178

943. 1-phosphatidylinositol-3,5-bisphosphate 5-phosphatase, yeast-specific
   H2O + phosphatidyl-1D-myo-inositol 3,4-bisphosphate, yeast-specific => Phosphate + 1-Phosphatidyl-1D-myo-inositol 3-phosphate  (cytoplasm)
   Genes: PAS_chr2-1_0178

944. ALG7
   UDP-N-acetyl-D-glucosamine + Dolichyl phosphate => UMP + N-Acetyl-D-glucosaminyldiphosphodolichol  (cytoplasm)
   Genes: PAS_chr2-1_0727

945. ALG13-ALG14
   UDP-N-acetyl-D-glucosamine + N-Acetyl-D-glucosaminyldiphosphodolichol => H+ + UDP + N,N'-Chitobiosyldiphosphodolichol  (cytoplasm)
   Genes: PAS_chr3_0944

946. ALG1
   GDP-D-mannose + N,N'-Chitobiosyldiphosphodolichol => H+ + GDP + beta-D-Mannosyldiacetylchitobiosyldiphosphodolichol  (cytoplasm)
   Genes: PAS_chr2-1_0759

947. ALG2
   GDP-D-mannose + beta-D-Mannosyldiacetylchitobiosyldiphosphodolichol => H+ + GDP + alpha-D-mannosyl-beta-D-mannosyl-diacetylchitobiosyldiphosphodolichol  (cytoplasm)
   Genes: PAS_c121_0002

948. ALG2
   GDP-D-mannose + alpha-D-mannosyl-beta-D-mannosyl-diacetylchitobiosyldiphosphodolichol => H+ + GDP + (alpha-D-mannosyl)2-beta-D-mannosyl-diacetylchitobiosyldiphosphodolichol  (cytoplasm)
   Genes: PAS_c121_0002

949. ALG11
   GDP-D-mannose + (alpha-D-mannosyl)2-beta-D-mannosyl-diacetylchitobiosyldiphosphodolichol => H+ + GDP + (alpha-D-mannosyl)3-beta-D-mannosyl-diacetylchitodiphosphodolichol  (cytoplasm)
   Genes: PAS_chr1-4_0417

950. ALG11
   GDP-D-mannose + (alpha-D-mannosyl)3-beta-D-mannosyl-diacetylchitodiphosphodolichol => H+ + GDP + (alpha-D-Mannosyl)4-beta-D-mannosyl-diacetylchitobiosyldiphosphodolichol  (cytoplasm)
   Genes: PAS_chr1-4_0417

951. ALG13-ALG14
   UDP-N-acetyl-D-glucosamine + N-Acetyl-D-glucosaminyldiphosphodolichol => H+ + UDP + N,N'-Chitobiosyldiphosphodolichol  (cytoplasm)
   Genes: PAS_chr1-4_0448

952. chitin synthase
   UDP-N-acetyl-D-glucosamine => H+ + UDP + Chitin (monomer)  (cytoplasm)
   Genes: PAS_chr1-1_0393

953. Carbohydrate composition (mmol/g)
   0.022 Trehalose + 0.205 Chitin (monomer) + 1.769 Glycogen + 3.065 1,3-beta-D-Glucan + 1.03 Mannan => Carbohydrates  (cytoplasm)

954. chitin deacetylase
   H2O + Chitin (monomer) => Acetate + Chitosan  (cytoplasm)
   Genes: PAS_chr1-1_0103

955. chitinase
   H2O + Chitin (monomer) => N-Acetyl-D-glucosamine  (cytoplasm)
   Genes: PAS_chr3_0107

956. chitin synthase
   UDP-N-acetyl-D-glucosamine => H+ + UDP + Chitin (monomer)  (cytoplasm)
   Genes: PAS_chr2-2_0094

957. chitin synthase
   UDP-N-acetyl-D-glucosamine => H+ + UDP + Chitin (monomer)  (cytoplasm)
   Genes: PAS_chr2-1_0065

958. UDP-N-acetylglucosamine diphosphorylase
   Diphosphate + UDP-N-acetyl-D-glucosamine => H+ + UTP + N-Acetyl-D-glucosamine 1-phosphate  (cytoplasm)
   Genes: PAS_chr3_0676

959. phosphoacetylglucosamine mutase
   N-Acetyl-D-glucosamine 1-phosphate => N-Acetyl-D-glucosamine 6-phosphate  (cytoplasm)
   Genes: PAS_chr1-1_0067

960. phosphoacetylglucosamine mutase
   N-Acetyl-D-glucosamine 6-phosphate => N-Acetyl-D-glucosamine 1-phosphate  (cytoplasm)
   Genes: PAS_chr1-1_0067

961. UDP-N-acetylglucosamine diphosphorylase
   H+ + UTP + N-Acetyl-D-glucosamine 1-phosphate => Diphosphate + UDP-N-acetyl-D-glucosamine  (cytoplasm)
   Genes: PAS_chr3_0676

962. UDP-N-acetyl-D-glucosamine 2-epimerase
   H2O + UDP-N-acetyl-D-glucosamine => UDP + acmam  (cytoplasm)

963. N-Acetyl-D-mannosamine 6-phosphotransferase
   ATP + acmam <=> ADP + acmam6p  (cytoplasm)

964. phosphorylating
   Phosphoenolpyruvate + acmam6p <=> H2O + Phosphate + acnam9p  (cytoplasm)

965. N-Acetylneuraminate 9-phosphate phosphohydrolase
   H2O + acnam9p => Phosphate + N-Acetylneuraminate  (cytoplasm)

966. N-acetylneuraminate cytidylyltransferase
   CTP + N-Acetylneuraminate => Diphosphate + cmpacnam  (cytoplasm)

967. nucleoside-triphosphatase (UTP)
   H2O + UTP => H+ + Phosphate + UDP  (cytoplasm)
   Genes: PAS_chr1-1_0063

968. mevalonate kinase (utp)
   UTP + (R)-Mevalonate => H+ + UDP + (R)-5-Phosphomevalonate  (cytoplasm)
   Genes: PAS_chr1-3_0187

969. UTP:1-Phospho-alpha-D-galacturonate uridylyltransferase
   H+ + UTP + 1-Phospho-alpha-D-galacturonate => Diphosphate + UDP-D-galacturonate  (cytoplasm)
   Genes: PAS_chr2-1_0512

970. UTP:1-Phospho-alpha-D-galacturonate uridylyltransferase
   Diphosphate + UDP-D-galacturonate => H+ + UTP + 1-Phospho-alpha-D-galacturonate  (cytoplasm)
   Genes: PAS_chr2-1_0512

971. CTP synthase (NH3)
   Ammonium + ATP + UTP => 2 H+ + Phosphate + ADP + CTP  (cytoplasm)
   Genes: PAS_chr4_0994

972. UTP-glucose-1-phosphate uridylyltransferase
   H+ + UTP + alpha-D-Glucose 1-phosphate => Diphosphate + UDP-glucose  (cytoplasm)
   Genes: PAS_chr1-3_0122

973. Glucoceramide synthase (C16OH:2:9m)
   UDP-glucose + Ceramide-2' (Sphinganine:n-C16OH:2:9-CH3) => H+ + UDP + Glucosylceramide (19:2;2/16:0;1)  (cytoplasm)
   Genes: PAS_chr3_0357

974. Glucoceramide synthase (C18OH:2:9m)
   UDP-glucose + Ceramide-2' (Sphinganine:n-C18OH:2:9-CH3) => H+ + UDP + Glucosylceramide (19:2;2/18:0;1)  (cytoplasm)
   Genes: PAS_chr3_0357

975. UDPglucose 4-epimerase
   UDP-glucose => UDPgalactose  (cytoplasm)
   Genes: AT250_GQ_6805214

976. UDPglucose 4-epimerase
   UDPgalactose => UDP-glucose  (cytoplasm)
   Genes: AT250_GQ_6805214

977. 1,6-beta-glucan synthase
   UDP-glucose => H+ + UDP + 1,6-beta-D-Glucan  (cytoplasm)
   Genes: PAS_chr4_0508

978. 1,6-beta-glucan synthase
   UDP-glucose => H+ + UDP + 1,6-beta-D-Glucan  (cytoplasm)
   Genes: PAS_chr3_0929

979. 1,3-beta-glucan synthase
   UDP-glucose => H+ + UDP + 1,3-beta-D-Glucan  (cytoplasm)
   Genes: PAS_chr3_0306

980. Endo-1,3-beta-glucan glucohydrase
   H2O + 1,3-beta-D-Glucan => D-Glucose  (cytoplasm)
   Genes: PAS_chr1-4_0082

981. D-Glucose 1-epimerase
   D-Glucose <=> beta-D-Glucose  (cytoplasm)

982. beta-D-Glucose:NADP+ 1-oxoreductase
   beta-D-Glucose + NADP => H+ + NADPH + D-Glucono-1,5-lactone  (cytoplasm)

983. D-sorbitol reductase
   H+ + D-Glucose + NADPH => NADP + D-Sorbitol  (cytoplasm)
   Genes: PAS_chr3_0744

984. D-sorbitol dehydrogenase (D-fructose producing)
   NAD+ + D-Sorbitol => H+ + NADH + D-Fructose  (cytoplasm)
   Genes: PAS_chr1-1_0490

985. hexokinase (D-fructose:ATP)
   ATP + D-Fructose => H+ + ADP + D-Fructose 6-phosphate  (cytoplasm)
   Genes: PAS_chr3_1192

986. Glucose-6-phosphate isomerase
   D-Fructose 6-phosphate => beta-D-glucose 6-phosphate  (cytoplasm)
   Genes: PAS_chr3_0456

987. Glucose-6-phosphate isomerase
   beta-D-glucose 6-phosphate => alpha-D-Glucose 6-phosphate  (cytoplasm)
   Genes: PAS_chr3_0456

988. Glucose-6-phosphate isomerase
   alpha-D-Glucose 6-phosphate => beta-D-glucose 6-phosphate  (cytoplasm)
   Genes: PAS_chr3_0456

989. Glucose-6-phosphate isomerase
   beta-D-glucose 6-phosphate => alpha-D-Glucose 6-phosphate  (cytoplasm)
   Genes: PAS_chr1-4_0042

990. Glucose-6-phosphate isomerase
   alpha-D-Glucose 6-phosphate => beta-D-glucose 6-phosphate  (cytoplasm)
   Genes: PAS_chr1-4_0042

991. Glucose-6-phosphate isomerase
   beta-D-glucose 6-phosphate => D-Fructose 6-phosphate  (cytoplasm)
   Genes: PAS_chr3_0456

992. sorbitol-6-phosphate dehydrogenase
   H+ + NADH + D-Fructose 6-phosphate => NAD+ + D-Sorbitol 6-phosphate  (cytoplasm)
   Genes: PAS_chr1-1_0490

993. sorbitol-6-phosphate dehydrogenase
   NAD+ + D-Sorbitol 6-phosphate => H+ + NADH + D-Fructose 6-phosphate  (cytoplasm)
   Genes: PAS_chr1-1_0490

994. glutamine-fructose-6-phosphate transaminase
   L-Glutamine + D-Fructose 6-phosphate => L-Glutamate + D-Glucosamine 6-phosphate  (cytoplasm)
   Genes: PAS_chr2-1_0626

995. glucosamine-6-phosphate deaminase
   H2O + D-Glucosamine 6-phosphate => Ammonium + D-Fructose 6-phosphate  (cytoplasm)
   Genes: PAS_chr2-1_0626

996. mannose-6-phosphate isomerase
   D-Fructose 6-phosphate => D-Mannose 6-phosphate  (cytoplasm)
   Genes: PAS_chr3_1115

997. mannose 6-phosphate reductase
   H+ + NADPH + D-Mannose 6-phosphate => NADP + D-Mannitol 1-phosphate  (cytoplasm)

998. mannose-1-phosphate phosphatase
   H2O + D-Mannitol 1-phosphate => Phosphate + D-Mannitol  (cytoplasm)

999. mannitol dehydrogenase
   NAD+ + D-Mannitol => H+ + NADH + D-Mannose  (cytoplasm)

1000. hexokinase (D-mannose:ATP)
   ATP + D-Mannose => H+ + ADP + D-Mannose 6-phosphate  (cytoplasm)
   Genes: PAS_chr3_1192

1001. mannose-6-phosphate isomerase
   D-Mannose 6-phosphate => D-Fructose 6-phosphate  (cytoplasm)
   Genes: PAS_chr3_1115

1002. phosphofructokinase
   ATP + D-Fructose 6-phosphate => H+ + ADP + D-Fructose 1,6-bisphosphate  (cytoplasm)
   Genes: PAS_chr1-4_0047 and PAS_chr2-1_0402

1003. fructose-bisphosphatase
   H2O + D-Fructose 1,6-bisphosphate => Phosphate + D-Fructose 6-phosphate  (cytoplasm)
   Genes: PAS_chr3_0868

1004. 6-phosphofructo-2-kinase
   ATP + D-Fructose 6-phosphate => H+ + ADP + beta-D-Fructose 2,6-bisphosphate  (cytoplasm)
   Genes: PAS_chr2-1_0870

1005. Fructose-2,6-bisphosphate 2-phosphatase
   H2O + beta-D-Fructose 2,6-bisphosphate => Phosphate + D-Fructose 6-phosphate  (cytoplasm)
   Genes: PAS_chr2-1_0110

1006. 6-phosphofructo-2-kinase
   ATP + D-Fructose 6-phosphate => H+ + ADP + beta-D-Fructose 2,6-bisphosphate  (cytoplasm)
   Genes: PAS_chr2-2_0060

1007. Fructose-2,6-bisphosphate 2-phosphatase
   H2O + beta-D-Fructose 2,6-bisphosphate => Phosphate + D-Fructose 6-phosphate  (cytoplasm)
   Genes: PAS_chr2-1_0870

1008. 6-phosphofructo-2-kinase
   ATP + D-Fructose 6-phosphate => H+ + ADP + beta-D-Fructose 2,6-bisphosphate  (cytoplasm)
   Genes: PAS_chr4_0266

1009. 6-phosphofructo-2-kinase
   ATP + D-Fructose 6-phosphate => H+ + ADP + beta-D-Fructose 2,6-bisphosphate  (cytoplasm)
   Genes: PAS_FragB_0064

1010. glucose-6-phosphate isomerase
   D-Fructose 6-phosphate => alpha-D-Glucose 6-phosphate  (cytoplasm)
   Genes: PAS_chr3_0456

1011. 1D-myo-inositol-3-phosphate lyase (isomerizing)
   alpha-D-Glucose 6-phosphate => 1D-myo-Inositol 3-phosphate  (cytoplasm)
   Genes: PAS_chr2-2_0113

1012. myo-inositol 3-phosphatase
   H2O + 1D-myo-Inositol 3-phosphate => Phosphate + myo-Inositol  (cytoplasm)
   Genes: PAS_chr4_0730

1013. glucose 6-phosphate dehydrogenase
   NADP + alpha-D-Glucose 6-phosphate => H+ + NADPH + 6-phospho-D-glucono-1,5-lactone  (cytoplasm)
   Genes: PAS_chr2-1_0308

1014. 6-phosphogluconolactonase
   H2O + 6-phospho-D-glucono-1,5-lactone => H+ + 6-Phospho-D-gluconate  (cytoplasm)
   Genes: PAS_chr1-1_0277

1015. phosphogluconate dehydrogenase
   NADP + 6-Phospho-D-gluconate => CO2 + NADPH + D-Ribulose 5-phosphate  (cytoplasm)
   Genes: PAS_chr3_0277

1016. 3,4-Dihydroxy-2-butanone-4-phosphate synthase
   D-Ribulose 5-phosphate => H+ + Formate + 3,4-dihydroxy-2-butanone 4-phosphate  (cytoplasm)
   Genes: PAS_chr3_0167

1017. riboflavin synthase
   4-(1-D-Ribitylamino)-5-aminouracil + 3,4-dihydroxy-2-butanone 4-phosphate => 2 H2O + Phosphate + 6,7-Dimethyl-8-(1-D-ribityl)lumazine  (cytoplasm)
   Genes: PAS_chr4_0081

1018. riboflavin synthase
   2 6,7-Dimethyl-8-(1-D-ribityl)lumazine => 4-(1-D-Ribitylamino)-5-aminouracil + Riboflavin  (cytoplasm)
   Genes: PAS_chr4_0081

1019. riboflavin synthase
   4-(1-D-Ribitylamino)-5-aminouracil + 3,4-dihydroxy-2-butanone 4-phosphate => 2 H2O + Phosphate + 6,7-Dimethyl-8-(1-D-ribityl)lumazine  (cytoplasm)
   Genes: PAS_chr3_1037

1020. riboflavin kinase
   Riboflavin + ATP => H+ + ADP + FMN  (cytoplasm)
   Genes: PAS_chr4_0996

1021. NAD(P)H-flavin oxidoreductase
   H+ + NADPH + FMN => NADP + Reduced FMN  (cytoplasm)
   Genes: PAS_chr3_0377

1022. NAD(P)H-flavin oxidoreductase
   H+ + NADPH + FMN => NADP + Reduced FMN  (cytoplasm)
   Genes: PAS_chr1-4_0139

1023. FMN adenylyltransferase
   H+ + ATP + FMN => Diphosphate + FAD  (cytoplasm)
   Genes: PAS_chr1-3_0240

1024. ribulose 5-phosphate 3-epimerase
   D-Ribulose 5-phosphate => D-Xylulose 5-phosphate  (cytoplasm)
   Genes: AT250_GQ_6803479

1025. ribulose 5-phosphate 3-epimerase
   D-Xylulose 5-phosphate => D-Ribulose 5-phosphate  (cytoplasm)
   Genes: AT250_GQ_6803479

1026. ribulose 5-phosphate 3-epimerase
   D-Ribulose 5-phosphate => D-Xylulose 5-phosphate  (cytoplasm)
   Genes: AT250_GQ_6804502

1027. ribulose 5-phosphate 3-epimerase
   D-Xylulose 5-phosphate => D-Ribulose 5-phosphate  (cytoplasm)
   Genes: AT250_GQ_6804502

1028. ribose-5-phosphate isomerase
   D-Ribulose 5-phosphate => alpha-D-Ribose 5-phosphate  (cytoplasm)
   Genes: PAS_chr4_0212

1029. phosphoribosylpyrophosphate synthetase
   ATP + alpha-D-Ribose 5-phosphate => H+ + AMP + 5-Phospho-alpha-D-ribose 1-diphosphate  (cytoplasm)
   Genes: PAS_chr3_0062

1030. nicotinate-nucleotide diphosphorylase (carboxylating)
   2 H+ + 5-Phospho-alpha-D-ribose 1-diphosphate + Quinolinate => Diphosphate + CO2 + Nicotinate D-ribonucleotide  (cytoplasm)
   Genes: PAS_chr3_0915

1031. phosphoribosylpyrophosphate synthetase
   H+ + AMP + 5-Phospho-alpha-D-ribose 1-diphosphate => ATP + alpha-D-Ribose 5-phosphate  (cytoplasm)
   Genes: PAS_chr2-2_0174

1032. phosphoribosylpyrophosphate synthetase
   ATP + alpha-D-Ribose 5-phosphate => H+ + AMP + 5-Phospho-alpha-D-ribose 1-diphosphate  (cytoplasm)
   Genes: PAS_chr1-1_0436

1033. phosphoribosylpyrophosphate synthetase
   H+ + AMP + 5-Phospho-alpha-D-ribose 1-diphosphate => ATP + alpha-D-Ribose 5-phosphate  (cytoplasm)
   Genes: PAS_chr3_0062

1034. phosphoribosylpyrophosphate synthetase
   ATP + alpha-D-Ribose 5-phosphate => H+ + AMP + 5-Phospho-alpha-D-ribose 1-diphosphate  (cytoplasm)
   Genes: PAS_chr1-1_0006

1035. phosphoribosylpyrophosphate synthetase
   H+ + AMP + 5-Phospho-alpha-D-ribose 1-diphosphate => ATP + alpha-D-Ribose 5-phosphate  (cytoplasm)
   Genes: PAS_chr1-1_0436

1036. ribose-5-phosphate isomerase
   alpha-D-Ribose 5-phosphate => D-Ribulose 5-phosphate  (cytoplasm)
   Genes: PAS_chr4_0212

1037. ribose-5-phosphate isomerase
   D-Ribulose 5-phosphate => alpha-D-Ribose 5-phosphate  (cytoplasm)
   Genes: PAS_chr4_0213

1038. ribose-5-phosphate isomerase
   alpha-D-Ribose 5-phosphate => D-Ribulose 5-phosphate  (cytoplasm)
   Genes: PAS_chr4_0213

1039. transketolase
   alpha-D-Ribose 5-phosphate + D-Xylulose 5-phosphate => Glyceraldehyde 3-phosphate + Sedoheptulose 7-phosphate  (cytoplasm)
   Genes: PAS_chr1-4_0150

1040. transketolase
   Glyceraldehyde 3-phosphate + Sedoheptulose 7-phosphate => alpha-D-Ribose 5-phosphate + D-Xylulose 5-phosphate  (cytoplasm)
   Genes: PAS_chr3_0834

1041. transketolase
   alpha-D-Ribose 5-phosphate + D-Xylulose 5-phosphate => Glyceraldehyde 3-phosphate + Sedoheptulose 7-phosphate  (cytoplasm)
   Genes: PAS_chr3_0834

1042. transketolase
   Glyceraldehyde 3-phosphate + Sedoheptulose 7-phosphate => alpha-D-Ribose 5-phosphate + D-Xylulose 5-phosphate  (cytoplasm)
   Genes: PAS_chr3_0832

1043. transketolase
   alpha-D-Ribose 5-phosphate + D-Xylulose 5-phosphate => Glyceraldehyde 3-phosphate + Sedoheptulose 7-phosphate  (cytoplasm)
   Genes: PAS_chr3_0832

1044. transketolase
   D-Fructose 6-phosphate + Glyceraldehyde 3-phosphate => D-Xylulose 5-phosphate + D-Erythrose 4-phosphate  (cytoplasm)
   Genes: PAS_chr1-4_0150

1045. transketolase
   D-Xylulose 5-phosphate + D-Erythrose 4-phosphate => D-Fructose 6-phosphate + Glyceraldehyde 3-phosphate  (cytoplasm)
   Genes: PAS_chr1-4_0150

1046. transketolase
   D-Fructose 6-phosphate + Glyceraldehyde 3-phosphate => D-Xylulose 5-phosphate + D-Erythrose 4-phosphate  (cytoplasm)
   Genes: PAS_chr3_0834

1047. transketolase
   D-Xylulose 5-phosphate + D-Erythrose 4-phosphate => D-Fructose 6-phosphate + Glyceraldehyde 3-phosphate  (cytoplasm)
   Genes: PAS_chr3_0834

1048. transketolase
   D-Fructose 6-phosphate + Glyceraldehyde 3-phosphate => D-Xylulose 5-phosphate + D-Erythrose 4-phosphate  (cytoplasm)
   Genes: PAS_chr3_0832

1049. transketolase
   D-Xylulose 5-phosphate + D-Erythrose 4-phosphate => D-Fructose 6-phosphate + Glyceraldehyde 3-phosphate  (cytoplasm)
   Genes: PAS_chr3_0832

1050. triose-phosphate isomerase
   Glyceraldehyde 3-phosphate => Dihydroxyacetone phosphate  (cytoplasm)
   Genes: PAS_chr3_0951

1051. glycerol 3-phosphate acyltransferase (glycerone phosphate), yeast-specific
   Dihydroxyacetone phosphate + Average acyl-CoA => CoA + 1-Acyl-glycerone 3-phosphate, yeast-specific  (cytoplasm)
   Genes: PAS_chr1-3_0081

1052. acyldihydroxyacetonephosphate reductase, yeast-specific
   H+ + NADPH + 1-Acyl-glycerone 3-phosphate, yeast-specific => NADP + 1-Acyl-sn-glycerol 3-phosphate  (cytoplasm)
   Genes: PAS_chr2-2_0063

1053. glycerol 3-phosphate acyltransferase (glycerone phosphate), yeast-specific
   Dihydroxyacetone phosphate + Average acyl-CoA => CoA + 1-Acyl-glycerone 3-phosphate, yeast-specific  (cytoplasm)
   Genes: PAS_chr3_0073

1054. triose-phosphate isomerase
   Dihydroxyacetone phosphate => Glyceraldehyde 3-phosphate  (cytoplasm)
   Genes: PAS_chr3_0951

1055. phosphofructokinase (s7p)
   ATP + Sedoheptulose 7-phosphate => H+ + ADP + Sedoheptulose 1,7-bisphosphate  (cytoplasm)
   Genes: PAS_chr1-4_0047 and PAS_chr2-1_0402

1056. phosphoribosylpyrophosphate synthetase
   H+ + AMP + 5-Phospho-alpha-D-ribose 1-diphosphate => ATP + alpha-D-Ribose 5-phosphate  (cytoplasm)
   Genes: PAS_chr1-1_0006

1057. uracil phosphoribosyltransferase
   5-Phospho-alpha-D-ribose 1-diphosphate + Uracil => Diphosphate + UMP  (cytoplasm)
   Genes: PAS_chr1-1_0262

1058. 6-phosphogluconolactonase
   H2O + 6-phospho-D-glucono-1,5-lactone => H+ + 6-Phospho-D-gluconate  (cytoplasm)
   Genes: PAS_chr3_1126

1059. glucose-6-phosphate isomerase
   alpha-D-Glucose 6-phosphate => D-Fructose 6-phosphate  (cytoplasm)
   Genes: PAS_chr3_0456

1060. phosphoglucomutase
   alpha-D-Glucose 6-phosphate => alpha-D-Glucose 1-phosphate  (cytoplasm)
   Genes: PAS_chr1-4_0264

1061. phosphoglucomutase
   alpha-D-Glucose 1-phosphate => alpha-D-Glucose 6-phosphate  (cytoplasm)
   Genes: PAS_chr1-4_0264

1062. phosphoglucomutase
   alpha-D-Glucose 6-phosphate => alpha-D-Glucose 1-phosphate  (cytoplasm)
   Genes: PAS_chr2-1_0771

1063. phosphoglucomutase
   alpha-D-Glucose 1-phosphate => alpha-D-Glucose 6-phosphate  (cytoplasm)
   Genes: PAS_chr2-1_0771

1064. alpha,alpha-trehalose-phosphate synthase (UDP-forming)
   UDP-glucose + alpha-D-Glucose 6-phosphate => H+ + UDP + alpha,alpha'-Trehalose 6-phosphate  (cytoplasm)
   Genes: PAS_c131_0017 and PAS_chr1-3_0054 and PAS_chr2-1_0739

1065. trehalose-phosphatase
   H2O + alpha,alpha'-Trehalose 6-phosphate => Phosphate + Trehalose  (cytoplasm)
   Genes: PAS_c131_0017 and PAS_chr1-3_0054 and PAS_chr2-1_0739

1066. alpha,alpha-trehalase
   H2O + Trehalose => 2 D-Glucose  (cytoplasm)
   Genes: PAS_chr4_0816

1067. Glucokinase
   D-Glucose + ATP => H+ + ADP + beta-D-glucose 6-phosphate  (cytoplasm)
   Genes: PAS_chr4_0624

1068. hexokinase (D-glucose:ATP)
   D-Glucose + ATP => H+ + ADP + alpha-D-Glucose 6-phosphate  (cytoplasm)
   Genes: PAS_chr3_1192

1069. hexokinase (D-glucose:ATP)
   D-Glucose + ATP => H+ + ADP + alpha-D-Glucose 6-phosphate  (cytoplasm)
   Genes: PAS_chr4_0624

1070. hexokinase (D-glucose:ATP)
   D-Glucose + ATP => H+ + ADP + alpha-D-Glucose 6-phosphate  (cytoplasm)
   Genes: PAS_chr1-4_0447

1071. hexokinase (D-glucose:ATP)
   D-Glucose + ATP => H+ + ADP + alpha-D-Glucose 6-phosphate  (cytoplasm)
   Genes: PAS_chr1-4_0561

1072. phosphomannomutase
   D-Mannose 6-phosphate => D-Mannose 1-phosphate  (cytoplasm)
   Genes: PAS_chr2-2_0053

1073. mannose-1-phosphate guanylyltransferase (GDP)
   H+ + GDP + D-Mannose 1-phosphate => Phosphate + GDP-D-mannose  (cytoplasm)
   Genes: PAS_chr2-1_0093

1074. mannose-1-phosphate guanylyltransferase (GDP)
   Phosphate + GDP-D-mannose => H+ + GDP + D-Mannose 1-phosphate  (cytoplasm)
   Genes: PAS_chr2-1_0093

1075. mannose-1-phosphate guanylyltransferase (GDP)
   H+ + GDP + D-Mannose 1-phosphate => Phosphate + GDP-D-mannose  (cytoplasm)
   Genes: PAS_chr3_0870

1076. mannose-1-phosphate guanylyltransferase (GDP)
   Phosphate + GDP-D-mannose => H+ + GDP + D-Mannose 1-phosphate  (cytoplasm)
   Genes: PAS_chr3_0870

1077. mannose-1-phosphate guanylyltransferase
   H+ + GTP + D-Mannose 1-phosphate => Diphosphate + GDP-D-mannose  (cytoplasm)
   Genes: PAS_chr2-1_0093

1078. mannose-1-phosphate guanylyltransferase
   H+ + GTP + D-Mannose 1-phosphate => Diphosphate + GDP-D-mannose  (cytoplasm)
   Genes: PAS_chr3_0870

1079. phosphomannomutase
   D-Mannose 1-phosphate => D-Mannose 6-phosphate  (cytoplasm)
   Genes: PAS_chr2-2_0053

1080. hexokinase (D-mannose:ATP)
   ATP + D-Mannose => H+ + ADP + D-Mannose 6-phosphate  (cytoplasm)
   Genes: PAS_chr4_0624

1081. hexokinase (D-mannose:ATP)
   ATP + D-Mannose => H+ + ADP + D-Mannose 6-phosphate  (cytoplasm)
   Genes: PAS_chr1-4_0447

1082. hexokinase (D-mannose:ATP)
   ATP + D-Mannose => H+ + ADP + D-Mannose 6-phosphate  (cytoplasm)
   Genes: PAS_chr1-4_0561

1083. hexokinase (D-fructose:ATP)
   ATP + D-Fructose => H+ + ADP + D-Fructose 6-phosphate  (cytoplasm)
   Genes: PAS_chr4_0624

1084. hexokinase (D-fructose:ATP)
   ATP + D-Fructose => H+ + ADP + D-Fructose 6-phosphate  (cytoplasm)
   Genes: PAS_chr1-4_0447

1085. hexokinase (D-fructose:ATP)
   ATP + D-Fructose => H+ + ADP + D-Fructose 6-phosphate  (cytoplasm)
   Genes: PAS_chr1-4_0561

1086. D-Glucitol:NAD+ 2-oxidoreductase
   ATP + D-Sorbitol => H+ + ADP + D-Sorbitol 6-phosphate  (cytoplasm)
   Genes: PAS_chr3_1192

1087. D-Glucitol:NAD+ 2-oxidoreductase
   ATP + D-Sorbitol => H+ + ADP + D-Sorbitol 6-phosphate  (cytoplasm)
   Genes: PAS_chr4_0624

1088. D-Glucitol:NAD+ 2-oxidoreductase
   ATP + D-Sorbitol => H+ + ADP + D-Sorbitol 6-phosphate  (cytoplasm)
   Genes: PAS_chr1-4_0447

1089. D-Glucitol:NAD+ 2-oxidoreductase
   ATP + D-Sorbitol => H+ + ADP + D-Sorbitol 6-phosphate  (cytoplasm)
   Genes: PAS_chr1-4_0561

1090. Endo-1,3-beta-glucan glucohydrase
   H2O + 1,3-beta-D-Glucan => D-Glucose  (cytoplasm)
   Genes: PAS_chr2-1_0454

1091. Endo-1,3-beta-glucan glucohydrase
   H2O + 1,3-beta-D-Glucan => D-Glucose  (cytoplasm)
   Genes: PAS_chr4_0692

1092. Endo-1,3-beta-glucan glucohydrase
   H2O + 1,3-beta-D-Glucan => D-Glucose  (cytoplasm)
   Genes: PAS_chr1-4_0426

1093. 1,3-beta-glucan synthase
   UDP-glucose => H+ + UDP + 1,3-beta-D-Glucan  (cytoplasm)
   Genes: PAS_chr1-3_0225 and PAS_chr3_0602

1094. 1,3-beta-glucan synthase
   UDP-glucose => H+ + UDP + 1,3-beta-D-Glucan  (cytoplasm)
   Genes: PAS_chr2-1_0263 and PAS_chr3_0602

1095. 1,3-beta-glucan synthase
   UDP-glucose => H+ + UDP + 1,3-beta-D-Glucan  (cytoplasm)
   Genes: PAS_chr2-1_0661 and PAS_chr3_0602

1096. 1,3-beta-glucan synthase
   UDP-glucose => H+ + UDP + 1,3-beta-D-Glucan  (cytoplasm)
   Genes: PAS_chr1-3_0226

1097. 1,3-beta-glucan synthase
   UDP-glucose => H+ + UDP + 1,3-beta-D-Glucan  (cytoplasm)
   Genes: PAS_chr3_0184

1098. UTP-glucose-1-phosphate uridylyltransferase
   Diphosphate + UDP-glucose => H+ + UTP + alpha-D-Glucose 1-phosphate  (cytoplasm)
   Genes: PAS_chr1-3_0122

1099. nucleoside-diphosphate kinase (ATP:UDP)
   ADP + UTP => ATP + UDP  (cytoplasm)
   Genes: PAS_chr2-2_0059

1100. UTP diphosphohydrolase
   2 H2O + UTP => 2 H+ + 2 Phosphate + UMP  (cytoplasm)
   Genes: PAS_chr1-1_0063

1101. UTP diphosphohydrolase
   2 H2O + UTP => 2 H+ + 2 Phosphate + UMP  (cytoplasm)
   Genes: PAS_chr3_1255